One subsystem of Gut microbiome atlas model msp_2005, a genome-scale metabolic model of Lachnospiraceae bacterium UBA4631 (metagenomic species pangenome msp_2005): 9 reactions.
The model file names no subsystems; reactions are grouped by the subsystem or pathway that their identifiers have in BiGG, VMH, KEGG or MetaCyc, so a group may be only a fragment of its pathway.

reaction | equation | compartment | EC | gene rule | PMID
GTP 7,8-8,9-dihydrolase | H2O + GTP => Formamidopyrimidine nucleoside triphosphate | cytosol | 3.5.4.16 | - | -
Formamidopyrimidine nucleoside triphosphate 7,8-8,9-dihydrolase | H2O + Formamidopyrimidine nucleoside triphosphate <=> Formate + H+ + 2,5-Diaminopyrimidine nucleoside triphosphate | cytosol | 3.5.4.16 | - | -
GTP 7,8-8,9-dihydrolase | 2,5-Diaminopyrimidine nucleoside triphosphate <=> 2,5-Diamino-6-(5'-triphosphoryl-3',4'-trihydroxy-2'-oxopentyl)- amino-4-oxopyrimidine | cytosol | 3.5.4.16, 6.-.-.- | - | -
2-Amino-4-hydroxy-6-(erythro-1,2,3-trihydroxypropyl) | 2,5-Diamino-6-(5'-triphosphoryl-3',4'-trihydroxy-2'-oxopentyl)- amino-4-oxopyrimidine => H2O + 7,8-Dihydroneopterin 3'-triphosphate | cytosol | 3.5.4.16 | - | -
2-Amino-4-hydroxy-6-(erythro-1,2,3-trihydroxypropyl) | 7,8-Dihydroneopterin 3'-triphosphate <=> H+ + Triphosphate + 6-Pyruvoyltetrahydropterin | cytosol | 4.2.3.12 | - | -
Tetrahydrofolate:L-glutamate gamma-ligase (ADP-forming) | ATP + L-Glutamate + Tetrahydrofolate => ADP + Phosphate + H+ + THF-L-glutamate | cytosol | 6.3.2.17 | - | -
7,8-dihydropteroate:L-glutamate ligase (ADP-forming) | ATP + L-Glutamate + Dihydropteroate => ADP + Phosphate + H+ + Dihydrofolate | cytosol | 6.3.2.12, 6.3.2.17 | - | -
2-Amino-4-hydroxy-6-(D-erythro-1,2,3-trihydroxypropyl)-7,8- | Dihydroneopterin <=> Glycolaldehyde + 6-hydroxymethyl dihydropterin | cytosol | 4.1.2.25 | - | -
ATP:2-amino-4-hydroxy-6-hydroxymethyl-7,8-dihydropteridine | ATP + 6-hydroxymethyl dihydropterin => AMP + 2-Amino-4-hydroxy-6-hydroxymethyl-7-8-dihydropteridinediphosphate | cytosol | 2.7.6.3 | - | -

Subsystem: Folate biosynthesis